One subsystem of AGORA 1.03 Eubacterium siraeum DSM 15702, a genome-scale metabolic model of Eubacterium siraeum DSM 15702: 10 reactions and 12 genes.

1. acetaldehyde dehydrogenase (acetylating), EC 1.2.1.10
   acetaldehyde + Coenzyme A + Nicotinamide adenine dinucleotide <=> Acetyl-CoA + proton + Nicotinamide adenine dinucleotide - reduced  (cytosol)
   Genes: 428128.7.peg.156 or 428128.7.peg.640

2. Acetyl-CoA:carbon-dioxide ligase (ADP-forming)
   Acetyl-CoA + Carboxybiotin-carboxyl-carrier protein => Holocarboxylase (biotin covalent bound to Lys residue of apoC) + Malonyl-CoA  (cytosol)
   Genes: 428128.7.peg.1603 and 428128.7.peg.1604

3. Pyruvate-flavodoxin oxidoreductase (EC 1.2.7.-)
   Acetyl-CoA + carbon dioxide + Reduced ferredoxin <=> Coenzyme A + Oxidized ferredoxin + proton + pyruvate  (cytosol)
   Genes: 428128.7.peg.2041

4. pyruvate formate lyase, EC 2.3.1.54
   Coenzyme A + pyruvate => Acetyl-CoA + Formate  (cytosol)
   Genes: 428128.7.peg.1093 and 428128.7.peg.1094

5. phosphotransacetylase, EC 2.3.1.8
   Acetyl-CoA + hydrogenphosphate <=> Acetyl phosphate + Coenzyme A  (cytosol)

6. acetate kinase, EC 2.7.2.1, 2.7.2.15
   acetate + ATP <=> Acetyl phosphate + ADP  (cytosol)
   Genes: 428128.7.peg.194

7. acylphosphatase (2), EC 3.6.1.7
   Acetyl phosphate + Water => acetate + proton + hydrogenphosphate  (cytosol)
   Genes: 428128.7.peg.1383

8. alcohol dehydrogenase (glycerol), EC 1.1.1.21, 1.1.1.72
   D-Glyceraldehyde + proton + Nicotinamide adenine dinucleotide - reduced <=> Glycerol + Nicotinamide adenine dinucleotide  (cytosol)
   Genes: 428128.7.peg.156 or 428128.7.peg.1570 or 428128.7.peg.640

9. Malic Enzyme (NADP), EC 1.1.1.40
   (S)-malate(2-) + Nicotinamide adenine dinucleotide phosphate => carbon dioxide + Nicotinamide adenine dinucleotide phosphate - reduced + pyruvate  (cytosol)
   Genes: 428128.7.peg.911

10. Methylglyoxal Synthase, EC 4.2.3.3
   Dihydroxyacetone phosphate => methylglyoxal + hydrogenphosphate  (cytosol)
   Genes: 428128.7.peg.441

Genes: 428128.7.peg.156, 428128.7.peg.640, 428128.7.peg.1603, 428128.7.peg.1604, 428128.7.peg.194, 428128.7.peg.1383, 428128.7.peg.1570, 428128.7.peg.911, 428128.7.peg.441, 428128.7.peg.1093, 428128.7.peg.1094, 428128.7.peg.2041

Subsystem: Pyruvate metabolism